One subsystem of Ochrobactrum_A_rhizosphaerae_MAG_03_testmultiplegenomes (TheMEMOLab/SalmonMicrobialGenomeAtlas_SMGA), a genome-scale metabolic model of an organism or community that the file does not name: 4 reactions and 8 genes.
The model file names no subsystems; reactions are grouped by the subsystem or pathway that their identifiers have in BiGG, VMH, KEGG or MetaCyc, so a group may be only a fragment of its pathway.

- ATP + 2 H2O + 5-Oxoproline → H+ + ADP + Phosphate + L-Glutamate in the cytosol. 5 oxo L proline amidohydrolase ATP hydrolysing (EC 3.5.2.9), encoded by Ochrobactrum_A_rhizosphaerae_MAG_03__testmultiplegenomes.RAST.CDS.2570 or Ochrobactrum_A_rhizosphaerae_MAG_03__testmultiplegenomes.RAST.CDS.2570.
- H2O + Reduced glutathione ⇌ L-Glutamate + Cys Gly in the cytosol. glutathione gamma glutamylaminopeptidase (EC 2.3.2.2, 3.4.19.13), encoded by Ochrobactrum_A_rhizosphaerae_MAG_03__testmultiplegenomes.RAST.CDS.1244.
- H2O + Cys Gly ⇌ Glycine + L-Cysteine in the cytosol. L cysteinylglycine dipeptidase (EC 3.4.11.1, 3.4.11.2, 3.4.11.23), encoded by (Ochrobactrum_A_rhizosphaerae_MAG_03__testmultiplegenomes.RAST.CDS.2748 or Ochrobactrum_A_rhizosphaerae_MAG_03__testmultiplegenomes.RAST.CDS.522) or Ochrobactrum_A_rhizosphaerae_MAG_03__testmultiplegenomes.RAST.CDS.2069 or Ochrobactrum_A_rhizosphaerae_MAG_03__testmultiplegenomes.RAST.CDS.2350 or Ochrobactrum_A_rhizosphaerae_MAG_03__testmultiplegenomes.RAST.CDS.2806.
- ATP + L-Glutamate + L-Cysteine → H+ + ADP + Phosphate + Gamma-L-Glutamyl-L-cysteine in the cytosol. L glutamate L cysteine gamma ligase ADP forming (EC 6.3.2.2), encoded by Ochrobactrum_A_rhizosphaerae_MAG_03__testmultiplegenomes.RAST.CDS.2419.

Subsystem: Glutathione metabolism